One subsystem of The Consensus Genome-Scale Metabolic Model of Yeast (hongzhonglu/digital_cell_course), a genome-scale metabolic model of Saccharomyces cerevisiae S288C: 24 reactions and 6 genes.

1. elongase I (3-oxotetradecanoyl-CoA), EC 2.3.1.199
   lauroyl-CoA + malonyl-CoA + H+ → CO2 + CoA + 3-oxotetradecanoyl-CoA  (endoplasmic reticulum membrane)
   Genes: ELO1 [YJL196C]
   Evidence: PMID 22345606

2. B-ketoacyl-CoA reductase ((S)-3-hydroxytetradecanoyl-CoA), EC 1.1.1.330
   H+ + 3-oxotetradecanoyl-CoA + NADPH → NADP(+) + (S)-3-hydroxytetradecanoyl-CoA  (endoplasmic reticulum membrane)
   Genes: IFA38 [YBR159W]
   Evidence: PMID 22345606

3. trans-2-enoyl-CoA reductase (n-C14:0CoA), EC 1.3.1.93
   H+ + NADPH + trans-tetradec-2-enoyl-CoA → myristoyl-CoA + NADP(+)  (endoplasmic reticulum membrane)
   Genes: TSC13 [YDL015C]
   Evidence: PMID 22345606

4. elongase I (3-oxopalmitoyl-CoA), EC 2.3.1.199
   malonyl-CoA + H+ + myristoyl-CoA → CO2 + CoA + 3-oxopalmitoyl-CoA  (endoplasmic reticulum membrane)
   Genes: ELO1 [YJL196C]
   Evidence: PMID 22345606

5. B-ketoacyl-CoA reductase ((S)-3-hydroxypalmitoyl-CoA), EC 1.1.1.330
   H+ + 3-oxopalmitoyl-CoA + NADPH → NADP(+) + (S)-3-hydroxypalmitoyl-CoA  (endoplasmic reticulum membrane)
   Genes: IFA38 [YBR159W]
   Evidence: PMID 22345606

6. trans-2-enoyl-CoA reductase (n-C16:0CoA), EC 1.3.1.93
   H+ + NADPH + trans-hexadec-2-enoyl-CoA → palmitoyl-CoA + NADP(+)  (endoplasmic reticulum membrane)
   Genes: TSC13 [YDL015C]
   Evidence: PMID 22345606

7. elongase II (3-oxooctadecanoyl-CoA), EC 2.3.1.199
   malonyl-CoA + H+ + palmitoyl-CoA → CO2 + CoA + 3-oxooctadecanoyl-CoA  (endoplasmic reticulum membrane)
   Genes: ELO2 [YCR034W]
   Evidence: PMID 22345606

8. B-ketoacyl-CoA reductase (3-hydroxyoctadecanoyl-CoA), EC 1.1.1.330
   H+ + 3-oxooctadecanoyl-CoA + NADPH → NADP(+) + 3-hydroxyoctadecanoyl-CoA  (endoplasmic reticulum membrane)
   Genes: IFA38 [YBR159W]
   Evidence: PMID 22345606

9. palmitoyl-CoA desaturase (n-C16:0CoA -> n-C16:1CoA), ER membrane, EC 1.14.19.1
   H+ + palmitoyl-CoA + oxygen + NADH → 2 H2O + palmitoleoyl-CoA(4-) + NAD  (endoplasmic reticulum membrane)
   Genes: OLE1 [YGL055W]
   Evidence: PMID 22345606

10. trans-2-enoyl-CoA reductase (n-C18:0CoA), EC 1.3.1.93
   H+ + NADPH + trans-octadec-2-enoyl-CoA → stearoyl-CoA + NADP(+)  (endoplasmic reticulum membrane)
   Genes: TSC13 [YDL015C]
   Evidence: PMID 22345606

11. elongase II or III (3-oxoicosanoyl-CoA), EC 2.3.1.199
   malonyl-CoA + H+ + stearoyl-CoA → CO2 + CoA + 3-oxoicosanoyl-CoA  (endoplasmic reticulum membrane)
   Genes: ELO2 [YCR034W] or ELO3 [YLR372W]
   Evidence: PMID 22345606

12. B-ketoacyl-CoA reductase (3-hydroxyicosanoyl-CoA), EC 1.1.1.330
   H+ + 3-oxoicosanoyl-CoA + NADPH → NADP(+) + 3-hydroxyicosanoyl-CoA  (endoplasmic reticulum membrane)
   Genes: IFA38 [YBR159W]
   Evidence: PMID 22345606

13. stearoyl-CoA desaturase (n-C18:0CoA -> n-C18:1CoA), ER membrane, EC 1.14.19.1
   H+ + stearoyl-CoA + oxygen + NADH → 2 H2O + NAD + oleoyl-CoA  (endoplasmic reticulum membrane)
   Genes: OLE1 [YGL055W]
   Evidence: PMID 22345606

14. trans-2-enoyl-CoA reductase (n-C20:0CoA), EC 1.3.1.93
   H+ + NADPH + trans-icos-2-enoyl-CoA → icosanoyl-CoA + NADP(+)  (endoplasmic reticulum membrane)
   Genes: TSC13 [YDL015C]
   Evidence: PMID 22345606

15. elongase II or III (3-oxodocosanoyl-CoA), EC 2.3.1.199
   malonyl-CoA + H+ + icosanoyl-CoA → CO2 + CoA + 3-oxodocosanoyl-CoA  (endoplasmic reticulum membrane)
   Genes: ELO2 [YCR034W] or ELO3 [YLR372W]
   Evidence: PMID 22345606

16. B-ketoacyl-CoA reductase (3-hydroxydocosanoyl-CoA), EC 1.1.1.330
   H+ + 3-oxodocosanoyl-CoA + NADPH → NADP(+) + 3-hydroxydocosanoyl-CoA  (endoplasmic reticulum membrane)
   Genes: IFA38 [YBR159W]
   Evidence: PMID 22345606

17. trans-2-enoyl-CoA reductase (n-C22:0CoA), EC 1.3.1.93
   H+ + NADPH + trans-docos-2-enoyl-CoA → docosanoyl-CoA + NADP(+)  (endoplasmic reticulum membrane)
   Genes: TSC13 [YDL015C]
   Evidence: PMID 22345606

18. elongase II or III (3-oxotetracosanoyl-CoA), EC 2.3.1.199
   malonyl-CoA + H+ + docosanoyl-CoA → CO2 + CoA + 3-oxotetracosanoyl-CoA  (endoplasmic reticulum membrane)
   Genes: ELO2 [YCR034W] or ELO3 [YLR372W]
   Evidence: PMID 22345606

19. B-ketoacyl-CoA reductase (3-hydroxytetracosanoyl-CoA), EC 1.1.1.330
   H+ + 3-oxotetracosanoyl-CoA + NADPH → NADP(+) + 3-hydroxytetracosanoyl-CoA  (endoplasmic reticulum membrane)
   Genes: IFA38 [YBR159W]
   Evidence: PMID 22345606
   Note: MetaNetX ID curated (PR #220)

20. trans-2-enoyl-CoA reductase (n-C24:0CoA), EC 1.3.1.93
   H+ + NADPH + trans-tetracos-2-enoyl-CoA → tetracosanoyl-CoA + NADP(+)  (endoplasmic reticulum membrane)
   Genes: TSC13 [YDL015C]
   Evidence: PMID 22345606

21. elongase III (3-oxohexacosanoyl-CoA), EC 2.3.1.199
   malonyl-CoA + H+ + tetracosanoyl-CoA → CO2 + CoA + 3-oxohexacosanoyl-CoA  (endoplasmic reticulum membrane)
   Genes: ELO3 [YLR372W]
   Evidence: PMID 22345606

22. B-ketoacyl-CoA reductase ((S)-3-hydroxyhexacosanoyl-CoA), EC 1.1.1.330
   H+ + 3-oxohexacosanoyl-CoA + NADPH → NADP(+) + (S)-3-hydroxyhexacosanoyl-CoA  (endoplasmic reticulum membrane)
   Genes: IFA38 [YBR159W]
   Evidence: PMID 22345606

23. trans-2-enoyl-CoA reductase (n-C26:0CoA), EC 1.3.1.93
   H+ + NADPH + trans-hexacos-2-enoyl-CoA → NADP(+) + hexacosanoyl-CoA  (endoplasmic reticulum membrane)
   Genes: TSC13 [YDL015C]
   Evidence: PMID 22345606

24. palmitoyl-CoA hydrolase, EC 3.1.2.-, 3.1.2.2
   H2O + trans-2,cis-9-octadecadienoyl-CoA → CoA + H+ + (9Z,12Z)-octadecadienoate  (cytoplasm)
   Note: metabolites observed in metabolomics data (PR #156)

Subsystem: Biosynthesis of unsaturated fatty acids